One subsystem of AGORA2 Acinetobacter baumannii OIFC137, a genome-scale metabolic model of Acinetobacter baumannii OIFC137, version 2.01: 3 reactions and 2 genes.

1. Guanine Phosphoribosyltransferase, EC 2.4.2.22, 2.4.2.7, 2.4.2.8
   Guanine + 5-Phospho-alpha-D-ribose 1-diphosphate → GMP + Diphosphate  (cytosol)
   Genes: ACIN3137_RS18010
   Rhea 25427; KEGG R01229; MetaNetX MNXR100409

2. Hypoxanthine Phosphoribosyltransferase (Hypoxanthine), EC 2.4.2.8
   Hypoxanthine + 5-Phospho-alpha-D-ribose 1-diphosphate → IMP + Diphosphate  (cytosol)
   Genes: ACIN3137_RS18010
   Rhea 17976; KEGG R01132; MetaNetX MNXR100752

3. uracil phosphoribosyltransferase, EC 2.4.2.9
   5-Phospho-alpha-D-ribose 1-diphosphate + uracil → Diphosphate + UMP  (cytosol)
   Genes: unknown gene and ACIN3137_RS21650
   KEGG R00966; MetaNetX MNXR105142

Subsystem: Nucleotide salvage pathway